blankName (saracardoso/Metabolic_Models): Cysteine and methionine metabolism
Organism: Homo sapiens
40 reactions and 39 genes.

1. MAR03877, EC 3.3.1.1
   H2O + SAH => adenosine + homocysteine  (cytosol)
   Genes: AHCY or AHCYL2 or AHCYL1
   Evidence: PMID 8093102 Closed in the default model.

2. MAR03879, EC 4.2.1.22
   homocysteine + serine => H2O + L-cystathionine  (cytosol)
   Genes: CBS
   Evidence: PMID 681363

3. MAR03881, EC 4.4.1.1
   H2O + L-cystathionine => 2-oxobutyrate + cysteine + H+ + NH3  (cytosol)
   Genes: CTH
   Evidence: PMID 10212249, 629532 Closed in the default model.

4. MAR03912, EC 2.6.1.1, 2.6.1.3
   AKG + cysteine <=> glutamate + mercaptopyruvate  (cytosol)
   Genes: GOT1 or GOT2
   Evidence: PMID 7426616, 7719646

5. MAR05391, EC 2.6.1.5
   4-methylthio-2-oxobutanoic acid + glutamate => AKG + methionine  (cytosol)
   Genes: TAT Closed in the default model.

6. MAR08066, EC 2.6.1.1, 2.6.1.3
   3-sulfopyruvate + glutamate <=> AKG + L-cysteate  (cytosol)
   Genes: GOT1 or GOT2

7. MAR03875, EC 2.5.1.6
   ATP + H2O + methionine => Pi + PPi + SAM  (cytosol)
   Genes: MAT2B or MAT1A or MAT2A
   Evidence: PMID 7213623 Closed in the default model.

8. MAR05390, EC 1.4.3.2
   H2O + methionine + O2 => 4-methylthio-2-oxobutanoic acid + H+ + H2O2 + NH3  (cytosol)
   Genes: IL4I1 Closed in the default model.

9. Methionine Transaminase, EC 3.1.1.3
   methionine + pyruvate => alanine + 4-Methyl-Thio-Oxo-Butyrate  (cytosol)
   Evidence: PMID 1770796, 3689352, 7848263, 619045 Closed in the default model.

10. Methionine Decarboxylase, EC 3.1.1.3
   H+ + 4-Methyl-Thio-Oxo-Butyrate => CO2 + 3-Methyl-Thio-Propionate  (cytosol)
   Evidence: PMID 100496, 619045 Closed in the default model.

11. MAR03928, EC 2.8.1.2
   H+ + mercaptopyruvate + sulfite => H2S2O3 + pyruvate  (cytosol)
   Genes: MPST or TST
   Evidence: PMID 1953758, 851908 Closed in the default model.

12. L-Cysteine L-Homocysteine-Lyase (Deaminating), EC 4.4.1.1
   cysteine + H2O <=> H+ + H2S + NH4+ + pyruvate  (cytosol)
   Genes: CTH
   Evidence: PMID 10212249, 629532

13. MAR04323, EC 4.2.1.22
   H+ + H2S + serine => cysteine + H2O  (cytosol)
   Genes: CBS
   Evidence: PMID 681363 Closed in the default model.

14. MAR03996, EC 1.8.1.6
   cystine + H+ + NADH <=> 2 cysteine + NAD+  (cytosol)

15. MAR04302, EC 4.4.1.1, 4.4.1.8
   cysteine + H2O => 2 H+ + H2S + NH3 + pyruvate  (cytosol)
   Genes: CTH
   Evidence: PMID 10212249, 629532 Closed in the default model.

16. MAR08685
   3-mercaptolactate + cysteine + NAD+ => 3-mercaptolactate-cysteine-disulfide + H+ + NADH  (cytosol) Closed in the default model.

17. Formation of Sulfocysteine
   cysteine + H+ + sulfite => S-Sulfo-L-Cysteine  (cytosol)
   Evidence: PMID 2621485 Closed in the default model.

18. MAR06515, EC 2.8.1.2
   mercaptopyruvate + sulfite => pyruvate + thiosulfate  (cytosol)
   Genes: MPST or TST

19. MAR06518, EC 2.8.1.2
   hydrogen-cyanide + mercaptopyruvate => H+ + pyruvate + thiocyanate  (cytosol)
   Genes: MPST or TST

20. MAR03917, EC 2.1.1.13
   5-methyl-THF + homocysteine => H+ + methionine + THF  (cytosol)
   Genes: MTR
   Evidence: PMID 7961628, 9013615

21. MAR03920, EC 3.1.1.2
   H2O + homocysteine-thiolactone <=> H+ + homocysteine  (cytosol)
   Genes: PON1 or PON3 or PON2
   Evidence: PMID 12234471, 11226414

22. Formation of Homocystine
   2 GSH + L-Homocystine <=> GSSG + 2 homocysteine  (cytosol)
   Evidence: PMID 6808450, 24302617

23. MAR03919, EC 3.5.1.14
   H2O + N-acetylmethionine => acetate + methionine  (cytosol)
   Genes: ABHD14A-ACY1 or ACY1
   Evidence: PMID 9518469 Closed in the default model.

24. MAR03995, EC 1.8.1.9
   cystine + H+ + NADPH => 2 cysteine + NADP+  (cytosol)
   Genes: ATG9B or TXNRD2 or TXNRD3 or TXNRD1
   Evidence: PMID 18042542 Closed in the default model.

25. MAR05381
   PAPS + thioredoxin => 2 H+ + oxidized thioredoxin + PAP + sulfite  (cytosol)
   Genes: SULT1A3

26. MAR05385, EC 5.3.1.23
   methylthioribose-1p => S-methyl-5-thio-D-ribulose-1-phosphate  (cytosol)
   Genes: MRI1

27. MAR05386, EC 4.2.1.109
   S-methyl-5-thio-D-ribulose-1-phosphate => 2,3-diketo-5-methylthiopentyl-1-phosphate + H2O  (cytosol)
   Genes: APIP

28. Acireductone Synthase, EC 3.1.3.77
   2,3-diketo-5-methylthiopentyl-1-phosphate + H2O => 1,2-dihydroxy-5-(methylthio)pent-1-en-3-one + Pi  (cytosol)
   Genes: ENOPH1
   Evidence: PMID 21749716

29. Acireductone Dixoygenase 1, EC 1.13.11.54
   1,2-dihydroxy-5-(methylthio)pent-1-en-3-one + O2 => 4-methylthio-2-oxobutanoic acid + formate + 2 H+  (cytosol)
   Genes: ADI1
   Evidence: PMID 21749716

30. MAR05418, EC 2.3.1.1
   CoA + H+ + N-acetylmethionine => acetyl-CoA + methionine  (mitochondria)
   Genes: NAGS
   Evidence: PMID 12594532, 12459178 Closed in the default model.

31. MAR05419, EC 2.3.1.1
   CoA + H+ + N-acetyl-L-cysteine <=> acetyl-CoA + cysteine  (mitochondria)
   Genes: NAGS
   Evidence: PMID 8898873, 7126172

32. MAR06519, EC 1.1.1.27
   3-mercaptolactate + NAD+ => H+ + mercaptopyruvate + NADH  (cytosol)
   Genes: LDHB or UEVLD or LDHC or LDHAL6A or LDHAL6B Closed in the default model.

33. MAR06520, EC 2.8.1.1
   hydrogen-cyanide + thiosulfate => H+ + sulfite + thiocyanate  (mitochondria)
   Genes: MPST or TST
   Evidence: PMID 1953758, 9070219 Closed in the default model.

34. MAR04189, EC 1.8.3.1
   H2O + O2 + sulfite => H2O2 + sulfate  (mitochondria)
   Genes: SUOX
   Evidence: PMID 12763039, 16475804, 17459792 Closed in the default model.

35. MAR08062
   dehydroalanine + NADPH + PAPS => L-cysteate + NADP+ + PAP  (cytosol)
   Genes: SULT1A3 Closed in the default model.

36. MAR08068, EC 1.1.1.37
   (S)-3-sulfolactate + NAD+ <=> 3-sulfopyruvate + H+ + NADH  (cytosol)
   Genes: MDH1 or MDH1B

37. MAR08069, EC 1.1.1.37
   (S)-3-sulfolactate + NAD+ <=> 3-sulfopyruvate + H+ + NADH  (mitochondria)
   Genes: MDH2

38. MAR08067, EC 2.6.1.1, 2.6.1.3
   3-sulfopyruvate + glutamate <=> AKG + L-cysteate  (mitochondria)
   Genes: GOT2

39. MAR08682
   cystine + 2 GSH => 2 cysteine + GSSG  (cytosol) Closed in the default model.

40. Hypotaurine Oxidase, Extracellular
   O2 + 2 hypotaurine => 2 taurine  (extracellular) Closed in the default model.

Genes: MAT2B, MAT1A, MAT2A, AHCY, AHCYL2, AHCYL1, CBS, CTH, GOT1, GOT2, MTR, ABHD14A-ACY1, ACY1, PON1, PON3, PON2, MPST, TST, ATG9B, TXNRD2, TXNRD3, TXNRD1, SUOX, SULT1A3, MRI1, APIP, ENOPH1, ADI1, IL4I1, TAT, NAGS, LDHB, UEVLD, LDHC, LDHAL6A, LDHAL6B, MDH1, MDH1B, MDH2